Pathway: Aminoacyl-tRNA biosynthesis - Flavobacterium psychrophilum FPG101
KEGG pathway fpy00970
Organism: Flavobacterium psychrophilum FPG101 (Prokaryotes > Bacteria > Bacteroidota > Flavobacterium)
Projected from a reference pathway through KEGG orthologs, so not all of it need apply to this organism.
Class: Genetic Information Processing > Translation

[Reactions]
L-Tyrosine => L-Tyrosyl-tRNA(Tyr). ATP + L-Tyrosine + tRNA(Tyr) <=> AMP + Diphosphate + L-Tyrosyl-tRNA(Tyr) (R02918, EC 6.1.1.1). Catalysed by tyrosyl-tRNA synthetase: FPG101_00950.
L-Alanine => L-Alanyl-tRNA. ATP + L-Alanine + tRNA(Ala) <=> AMP + Diphosphate + L-Alanyl-tRNA (R03038, EC 6.1.1.7). Catalysed by alanyl-tRNA synthetase: FPG101_04150.
L-Arginine => L-Arginyl-tRNA(Arg). ATP + L-Arginine + tRNA(Arg) <=> AMP + Diphosphate + L-Arginyl-tRNA(Arg) (R03646, EC 6.1.1.19). Catalysed by arginyl-tRNA synthetase: FPG101_09810.
L-Asparagine => L-Asparaginyl-tRNA(Asn). ATP + L-Asparagine + tRNA(Asn) <=> AMP + Diphosphate + L-Asparaginyl-tRNA(Asn) (R03648, EC 6.1.1.22). Catalysed by asparaginyl-tRNA synthetase: FPG101_11885.
L-Cysteine => L-Cysteinyl-tRNA(Cys). ATP + L-Cysteine + tRNA(Cys) <=> AMP + Diphosphate + L-Cysteinyl-tRNA(Cys) (R03650, EC 6.1.1.16). Catalysed by cysteinyl-tRNA synthetase: FPG101_08610.
Glycine => Glycyl-tRNA(Gly). ATP + Glycine + tRNA(Gly) <=> AMP + Diphosphate + Glycyl-tRNA(Gly) (R03654, EC 6.1.1.14). Catalysed by glycyl-tRNA synthetase: FPG101_12820.
L-Histidine => L-Histidyl-tRNA(His). ATP + L-Histidine + tRNA(His) <=> AMP + Diphosphate + L-Histidyl-tRNA(His) (R03655, EC 6.1.1.21). Catalysed by histidyl-tRNA synthetase: FPG101_03715.
L-Isoleucine => L-Isoleucyl-tRNA(Ile). ATP + L-Isoleucine + tRNA(Ile) <=> AMP + Diphosphate + L-Isoleucyl-tRNA(Ile) (R03656, EC 6.1.1.5). Catalysed by isoleucyl-tRNA synthetase: FPG101_01240.
L-Leucine => L-Leucyl-tRNA. ATP + L-Leucine + tRNA(Leu) <=> AMP + Diphosphate + L-Leucyl-tRNA (R03657, EC 6.1.1.4). Catalysed by leucyl-tRNA synthetase: FPG101_12485.
L-Lysine => L-Lysyl-tRNA. ATP + L-Lysine + tRNA(Lys) <=> AMP + Diphosphate + L-Lysyl-tRNA (R03658, EC 6.1.1.6). Catalysed by lysyl-tRNA synthetase, class II: FPG101_10585.
L-Methionine => L-Methionyl-tRNA. ATP + L-Methionine + tRNA(Met) <=> AMP + Diphosphate + L-Methionyl-tRNA (R03659, EC 6.1.1.10). Catalysed by methionyl-tRNA synthetase: FPG101_00340.
L-Methionyl-tRNA + 10-Formyltetrahydrofolate <=> Tetrahydrofolate + N-Formylmethionyl-tRNA (R03940, EC 2.1.2.9). Catalysed by methionyl-tRNA formyltransferase: FPG101_03800.
L-Phenylalanine => L-Phenylalanyl-tRNA(Phe). ATP + L-Phenylalanine + tRNA(Phe) <=> AMP + Diphosphate + L-Phenylalanyl-tRNA(Phe) (R03660, EC 6.1.1.20). Catalysed by phenylalanyl-tRNA synthetase alpha chain: FPG101_00725; phenylalanyl-tRNA synthetase beta chain: FPG101_07110.
L-Proline => L-Prolyl-tRNA(Pro). ATP + L-Proline + tRNA(Pro) <=> AMP + Diphosphate + L-Prolyl-tRNA(Pro) (R03661, EC 6.1.1.15). Catalysed by prolyl-tRNA synthetase: FPG101_09310.
L-Serine => L-Seryl-tRNA(Ser). ATP + L-Serine + tRNA(Ser) <=> AMP + Diphosphate + L-Seryl-tRNA(Ser) (R03662, EC 6.1.1.11). Catalysed by seryl-tRNA synthetase: FPG101_00425.
L-Threonine => L-Threonyl-tRNA(Thr). ATP + L-Threonine + tRNA(Thr) <=> AMP + Diphosphate + L-Threonyl-tRNA(Thr) (R03663, EC 6.1.1.3). Catalysed by threonyl-tRNA synthetase: FPG101_07340.
L-Tryptophan => L-Tryptophanyl-tRNA(Trp). ATP + L-Tryptophan + tRNA(Trp) <=> AMP + Diphosphate + L-Tryptophanyl-tRNA(Trp) (R03664, EC 6.1.1.2). Catalysed by tryptophanyl-tRNA synthetase: FPG101_11870.
L-Valine => L-Valyl-tRNA(Val). ATP + L-Valine + tRNA(Val) <=> AMP + Diphosphate + L-Valyl-tRNA(Val) (R03665, EC 6.1.1.9). Catalysed by valyl-tRNA synthetase: FPG101_05435.
L-Aspartate => L-Aspartyl-tRNA(Asp). tRNA(Asp) + L-Aspartate + ATP <=> L-Aspartyl-tRNA(Asp) + Diphosphate + AMP (R05577, EC 6.1.1.12). Catalysed by aspartyl-tRNA synthetase: FPG101_01545.
L-Glutamate => L-Glutamyl-tRNA(Glu). tRNA(Glu) + L-Glutamate + ATP <=> L-Glutamyl-tRNA(Glu) + Diphosphate + AMP (R05578, EC 6.1.1.17). Catalysed by glutamyl-tRNA synthetase: FPG101_00055.
L-Serine => L-Seryl-tRNA(Sec). ATP + L-Serine + tRNA(Sec) <=> AMP + Diphosphate + L-Seryl-tRNA(Sec) (R08218, EC 6.1.1.11). Catalysed by seryl-tRNA synthetase: FPG101_00425.

[Other genes on the map]
FPG101_02600: tRNA-Ala [K14218]
FPG101_06380: tRNA-Ala [K14218]
FPG101_07320: tRNA-Ala [K14218]
FPG101_09275: tRNA-Ala [K14218]
FPG101_09925: tRNA-Ala [K14218]
FPG101_11555: tRNA-Ala [K14218]
FPG101_12675: tRNA-Ala [K14218]
FPG101_03560: tRNA-Arg [K14219]
FPG101_07680: tRNA-Arg [K14219]
FPG101_08085: tRNA-Arg [K14219]
FPG101_00465: tRNA-Asn [K14220]
FPG101_01450: tRNA-Asp [K14221]
FPG101_00020: tRNA-Cys [K14222]
FPG101_01660: tRNA-Gln [K14223]
FPG101_09300: tRNA-Glu [K14224]
FPG101_09305: tRNA-Glu [K14224]
FPG101_02160: tRNA-Gly [K14225]
FPG101_03135: tRNA-Gly [K14225]
FPG101_08290: tRNA-His [K14226]
FPG101_02595: tRNA-Ile [K14227]
FPG101_06375: tRNA-Ile [K14227]
FPG101_07325: tRNA-Ile [K14227]
FPG101_09280: tRNA-Ile [K14227]
FPG101_09930: tRNA-Ile [K14227]
FPG101_11560: tRNA-Ile [K14227]
FPG101_00855: tRNA-Leu [K14228]
FPG101_00895: tRNA-Leu [K14228]
FPG101_02155: tRNA-Leu [K14228]
FPG101_09545: tRNA-Leu [K14228]
FPG101_09535: tRNA-Lys [K14229]
FPG101_09540: tRNA-Lys [K14229]
FPG101_01335: tRNA-Met [K14230]
FPG101_03825: tRNA-Met [K14230]
FPG101_04035: tRNA-Met [K14230]
FPG101_04040: tRNA-Met [K14230]
FPG101_12850: tRNA-Phe [K14231]
FPG101_07685: tRNA-Pro [K14232]
FPG101_10135: tRNA-Pro [K14232]
FPG101_06000: tRNA-Ser [K14233]
FPG101_07690: tRNA-Ser [K14233]
FPG101_12095: tRNA-Ser [K14233]
FPG101_04980: tRNA-Thr [K14234]
FPG101_10500: tRNA-Thr [K14234]
FPG101_10510: tRNA-Thr [K14234]
FPG101_10490: tRNA-Trp [K14235]
FPG101_06535: tRNA-Tyr [K14236]
FPG101_10505: tRNA-Tyr [K14236]
FPG101_07260: tRNA-Val [K14237]
FPG101_08925: tRNA-Val [K14237]
